One subsystem of 115544.0 (lanl/friendlyNets), a genome-scale metabolic model of Parasporobacterium paucivorans: 55 reactions and 38 genes.
The model file names no subsystems; reactions are grouped by the subsystem or pathway that their identifiers have in BiGG, VMH, KEGG or MetaCyc, so a group may be only a fragment of its pathway.

- XTP + H2O -> XMP + PPi + 2 H+ in the cytosol. XTP pyrophosphohydrolase (EC 3.6.1.-, 3.6.1.19, 3.6.1.66), encoded by SHJ40656.1.
- H2O + ATP + L-Glutamine + XMP -> PPi + AMP + L-Glutamate + 3 H+ + GMP in the cytosol. Xanthosine-5'-phosphate:L-glutamine amido-ligase (AMP-forming) (EC 6.3.5.2), encoded by SHJ62644.1 or SHJ62644.1.
- GMP + H2O -> Guanosine + Phosphate in the cytosol. Guanosine 5'-monophosphate phosphohydrolase (EC 3.1.3.5), encoded by SHJ00629.1 or SHJ45276.1 or SHJ45311.1.
- Phosphate + Guanosine <-> Guanine + Ribose 1-phosphate in the cytosol. guanosine:phosphate alpha-D-ribosyltransferase (EC 2.4.2.1, 2.4.2.15), encoded by SHJ14993.1 or SHI67847.1.
- PRPP + Guanine -> PPi + H+ + GMP in the cytosol. GMP:diphosphate 5-phospho-alpha-D-ribosyltransferase (EC 2.4.2.22, 2.4.2.7, 2.4.2.8), encoded by SHI64399.1.
- ATP + H+ + GMP <-> ADP + GDP in the cytosol. ATP:GMP phosphotransferase (EC 2.7.4.8), encoded by SHI94442.1 or SHJ66497.1.
- Phosphate + Deoxyguanosine <-> Guanine + deoxyribose-1-phosphate in the cytosol. Deoxyguanosine:orthophosphate ribosyltransferase (EC 2.4.2.1, 2.4.2.4), encoded by SHJ14993.1 or SHI67847.1.
- H2O + H+ + Guanine -> NH3 + XAN in the cytosol. Guanine aminohydrolase (EC 3.5.4.3), encoded by SHI56877.1.
- NAD + H2O + HYXN <-> NADH + XAN + H+ in the cytosol. hypoxanthine:NAD+ oxidoreductase (EC 1.17.1.4), encoded by SHI56317.1 or SHI56441.1 or SHJ26113.1 or SHI56400.1 or SHI56441.1 or SHI56360.1 or SHJ26113.1.
- H2O + NAD + XAN -> Urate + NADH + H+ in the cytosol. xanthine:NAD+ oxidoreductase (EC 1.1.1.204, 1.17.1.4), encoded by (SHI56441.1 or SHJ26113.1 or SHI56400.1) and (SHI56441.1 or SHI56360.1 or SHJ26113.1) and SHI56317.1.
- PRPP + XAN -> PPi + H+ + XMP in the cytosol. XMP:pyrophosphate phosphoribosyltransferase (EC 2.4.2.22, 2.4.2.8), encoded by SHJ43939.1.
- H2O + XMP -> Xanthosine + Phosphate in the cytosol. Xanthosine 5'-phosphate phosphohydrolase (EC 3.1.3.5), encoded by SHJ00629.1 or SHJ45276.1 or SHJ45311.1.
- Phosphate + Xanthosine <-> XAN + Ribose 1-phosphate in the cytosol. Xanthosine:orthophosphate ribosyltransferase (EC 2.4.2.-, 2.4.2.1), encoded by SHJ14993.1 or SHI67847.1.
- Inosine + Phosphate <-> Ribose 1-phosphate + HYXN in the cytosol. inosine:phosphate alpha-D-ribosyltransferase (EC 2.4.2.1, 2.4.2.15), encoded by SHJ14993.1 or SHI67847.1.
- PRPP + HYXN -> IMP + PPi + H+ in the cytosol. IMP:diphosphate phospho-D-ribosyltransferase (EC 2.4.2.8), encoded by SHI64399.1.
- GTP + L-Aspartate + IMP -> Phosphate + GDP + 2 H+ + Adenylosuccinate in the cytosol. IMP:L-aspartate ligase (GDP-forming) (EC 6.3.4.4), encoded by SHJ18566.1.
- Adenylosuccinate <-> Fumarate + AMP in the cytosol. N6-(1,2-dicarboxyethyl)AMP AMP-lyase (fumarate-forming) (EC 4.3.2.2), encoded by SHJ18530.1 or SHJ18530.1.
- SAICAR <-> H+ + Fumarate + AICAR in the cytosol. 1-(5'-Phosphoribosyl)-5-amino-4-(N-succinocarboxamide)-imidazole AMP-lyase (EC 4.3.2.2), encoded by SHJ18530.1.
- 10-Formyltetrahydrofolate + AICAR <-> Tetrahydrofolate + FAICAR in the cytosol. 10-Formyltetrahydrofolate:5'-phosphoribosyl-5-amino-4-imidazolecarboxamide formyltransferase (EC 2.1.2.3), encoded by SHJ01173.1.
- 10-Formyltetrahydrofolate + GAR <-> H+ + Tetrahydrofolate + N-Formyl-GAR in the cytosol. 10-Formyltetrahydrofolate:5'-phosphoribosylglycinamide formyltransferase (EC 2.1.2.2), encoded by SHJ21802.1.
- H2O + ATP + L-Glutamine + N-Formyl-GAR -> ADP + Phosphate + L-Glutamate + H+ + 5'-Phosphoribosylformylglycinamidine in the cytosol. 5'-Phosphoribosylformylglycinamide:L-glutamine amido-ligase (ADP-forming) (EC 6.3.5.3), encoded by SHI98153.1 and SHI98153.1.
- 5'-Phosphoribosylformylglycinamidine + ATP -> AIR + ADP + Phosphate + H+ in the cytosol. 2-(Formamido)-N1-(5-phosphoribosyl)acetamidine cyclo-ligase (ADP-forming) (EC 6.3.3.1), encoded by SHJ21846.1.
- H2O + IMP <-> FAICAR in the cytosol. IMP 1,2-hydrolase (decyclizing) (EC 2.1.2.3, 3.5.4.10), encoded by SHJ01173.1.
- H2O + IMP -> Phosphate + Inosine in the cytosol. Inosine 5'-monophosphate phosphohydrolase (EC 3.1.3.5, 3.1.3.99), encoded by SHJ00629.1 or SHJ45276.1 or SHJ45311.1.
- H2O + NAD + IMP <-> NADH + H+ + XMP in the cytosol. IMP:NAD+ oxidoreductase (EC 1.1.1.205), encoded by SHJ01127.1.
- Deoxyinosine + Phosphate <-> HYXN + deoxyribose-1-phosphate in the cytosol. Deoxyinosine:orthophosphate ribosyltransferase (EC 2.4.2.1, 2.4.2.4), encoded by SHJ14993.1 or SHI67847.1.
- Deoxyadenosine + Phosphate <-> Adenine + deoxyribose-1-phosphate in the cytosol. Deoxyadenosine:orthophosphate ribosyltransferase (EC 2.4.2.1), encoded by SHJ14993.1 or SHI67847.1.
- Phosphate + Adenosine <-> Adenine + Ribose 1-phosphate in the cytosol. Adenosine:phosphate alpha-D-ribosyltransferase (EC 2.4.2.1), encoded by SHJ14993.1 or SHI67847.1.
- ribose-5-phosphate + Adenine -> H2O + AMP in the cytosol. AMP phosphoribohydrolase (EC 3.2.2.4), no gene assigned.
- Guanosine 3',5'-bis(diphosphate) + H2O -> GDP + PPi in the cytosol. guanosine-3',5'-bis(diphosphate) 3'-diphosphohydrolase (EC 3.1.7.2), encoded by SHI56221.1.
- ITP + H2O -> PPi + 2 H+ + IMP in the cytosol. Inosine 5'-triphosphate pyrophosphohydrolase (EC 3.6.1.-, 3.6.1.19, 3.6.1.8), encoded by SHJ40656.1.
- ATP + AMP + H+ <-> 2 ADP in the cytosol. ATP:AMP phosphotransferase (EC 2.7.4.3), encoded by SHI49186.1.
- dGMP + H2O -> Deoxyguanosine + Phosphate in the cytosol. 2'-Deoxyguanosine 5'-monophosphate phosphohydrolase (EC 3.1.3.5), encoded by SHJ00629.1 or SHJ45276.1 or SHJ45311.1.
- GTP + trdrd -> H2O + dGTP + trdox in the cytosol. 2'-Deoxyguanosine 5'-triphosphate:oxydized-thioredoxin 2'-oxidoreductase (EC 1.17.4.2), encoded by SHI57523.1.
- dGTP + Pyruvate <-> dGDP + Phosphoenolpyruvate + H+ in the cytosol. dGTP:pyruvate 2-O-phosphotransferase (EC 2.7.1.40), encoded by SHI58664.1.
- Pyruvate + dATP <-> Phosphoenolpyruvate + H+ + dADP in the cytosol. dATP:pyruvate 2-O-phosphotransferase (EC 2.7.1.40), encoded by SHI58664.1.
- dAMP + ATP + H+ <-> ADP + dADP in the cytosol. ATP:dAMP phosphotransferase (EC 2.7.4.11, 2.7.4.3), encoded by SHI49186.1.
- ATP + H+ + dGMP <-> ADP + dGDP in the cytosol. ATP:(d)GMP phosphotransferase (EC 2.7.4.12, 2.7.4.8), encoded by SHI94442.1.
- H2O + L-Glutamine + PRPP -> 5-Phosphoribosylamine + PPi + L-Glutamate + H+ in the cytosol. 5-phosphoribosylamine:diphosphate phospho-alpha-D-ribosyltransferase (glutamate-amidating) (EC 2.4.2.14), encoded by SHJ18493.1.
- ATP + Glycine + 5-Phosphoribosylamine -> ADP + Phosphate + H+ + GAR in the cytosol. 5-Phospho-D-ribosylamine:glycine ligase (ADP-forming) (EC 6.3.4.13), encoded by SHJ21758.1.
- H2O + AMP -> Adenosine + Phosphate in the cytosol. Adenosine 5'-monophosphate phosphohydrolase (EC 3.1.3.5), encoded by SHJ00629.1.
- AppppA + H2O <-> ATP + AMP + H+ in the cytosol. P1,P4-bis(5'-adenosyl)-tetraphosphate adenylohydrolase (EC 3.6.1.17, 3.6.1.61), encoded by SHI33754.1.
- 5-phosphoribosyl-5-carboxyaminoimidazole <-> 5'-Phosphoribosyl-4-carboxy-5-aminoimidazole in the cytosol. 5-carboxyamino-1-(5-phospho-D-ribosyl)imidazole carboxymutase (EC 5.4.99.18), encoded by SHJ21890.1.
- 5'-Phosphoribosyl-4-carboxy-5-aminoimidazole + ATP + L-Aspartate -> SAICAR + ADP + Phosphate + H+ in the cytosol. 1-(5-Phosphoribosyl)-5-amino-4-carboxyimidazole:L-aspartate ligase (ADP-forming) (EC 6.3.2.6), encoded by SHJ18461.1.
- ADPribose + H2O -> AMP + 2 H+ + ribose-5-phosphate in the cytosol. ADPribose ribophosphohydrolase (EC 3.6.1.-, 3.6.1.13, 3.6.1.21), encoded by SHI93964.1.
- Pyruvate + GTP -> GDP + Phosphoenolpyruvate + H+ in the cytosol. GTP:pyruvate 2-O-phosphotransferase (EC 2.7.1.40), encoded by SHI58664.1.
- ATP + GTP -> Guanosine 5'-triphosphate,3'-diphosphate + AMP + 2 H+ in the cytosol. ATP:GTP 3'-diphosphotransferase (EC 2.7.6.5), encoded by SHI32079.1 or SHI56221.1.
- H2O + GTP -> Phosphate + GDP + H+ in the cytosol. GTP phosphohydrolase (vesicle-releasing) (EC 3.6.1.15, 3.6.1.5, 3.6.5.1), encoded by SHI88055.1.
- H2O + dAMP -> Phosphate + Deoxyadenosine in the cytosol. 2'-Deoxyadenosine 5'-monophosphate phosphohydrolase (EC 3.1.3.5), encoded by SHJ00629.1 or SHJ45276.1 or SHJ45311.1.
- GDP + trdrd -> H2O + dGDP + trdox in the cytosol. 2'-Deoxyguanosine 5'-diphosphate:oxidized-thioredoxin 2'-oxidoreductase (EC 1.17.4.1), encoded by SHI68046.1.
- ATP + CO2 + NH3 <-> ADP + 2 H+ + Carbamoylphosphate in the cytosol. ATP:carbamate phosphotransferase (EC 2.7.2.2), encoded by SHI87669.1.
- dITP + H2O -> dIMP + PPi + 2 H+ in the cytosol. 2'-Deoxyinosine-5'-triphosphate pyrophosphohydrolase (EC 3.6.1.-, 3.6.1.19), encoded by SHJ40656.1.
- ATP + trdrd -> H2O + dATP + trdox in the cytosol. 2'-Deoxyadenosine 5'-triphosphate:oxydized-thioredoxin 2'-oxidoreductase (EC 1.17.4.2), encoded by SHI57523.1.
- 5-Hydroxy-2-oxo-4-ureido-2,5-dihydro-1H-imidazole-5-carboxylate -> (R)-Allantoin + CO2 in the cytosol. rxn04457, no gene assigned.
- ATP + GDP -> ADP + GTP in the cytosol. ATP:GDP phosphotransferase (EC 2.7.4.6), no gene assigned.

Subsystem: Purine metabolism